One subsystem of iEcDH1_1363 (pascalaldo/bigg_models_data), a genome-scale metabolic model of an organism or community that the file does not name: 228 reactions and 180 genes (part 1 of 2).

- CoA + apoprotein => Adenosine 3',5'-bisphosphate + acyl carrier protein + H+ in the cytosol. acyl-carrier protein synthase (EC 2.7.8.7), encoded by EcDH1_0240 or EcDH1_1105.
- chorismate + L-Glutamine => L-Glutamate + 4-amino-4-deoxychorismate in the cytosol. 4-amino-4-deoxychorismate synthase (EC 2.6.1.85), encoded by EcDH1_0352 and EcDH1_1831.
- 4-amino-4-deoxychorismate => Pyruvate + 4-Aminobenzoate + H+ in the cytosol. 4-aminobenzoate synthase (EC 4.1.3.38), encoded by EcDH1_2551.
- 4-Aminobenzoate + 6-hydroxymethyl-dihydropterin pyrophosphate => Diphosphate + Dihydropteroate in the cytosol. dihydropteroate synthase (EC 2.5.1.15), encoded by EcDH1_0530.
- L-Glutamate + ATP + Dihydropteroate => H+ + Phosphate + ADP + 7,8-Dihydrofolate in the cytosol. dihydrofolate synthase (EC 6.3.2.12, 6.3.2.17), encoded by EcDH1_1341.
- H+ + NADPH + 7,8-Dihydrofolate <=> NADP+ + 5,6,7,8-Tetrahydrofolate in the cytosol. dihydrofolate reductase (EC 1.5.1.3), encoded by EcDH1_2037 or EcDH1_3551.
- Pyruvate + Glyceraldehyde 3-phosphate + H+ => CO2 + 1-deoxy-D-xylulose 5-phosphate in the cytosol. 1-deoxy-D-xylulose 5-phosphate synthase (EC 2.2.1.7), encoded by EcDH1_3189.
- NADPH + 1-deoxy-D-xylulose 5-phosphate + H+ => NADP+ + 2-C-methyl-D-erythritol 4-phosphate in the cytosol. 1-deoxy-D-xylulose reductoisomerase (EC 1.1.1.267), encoded by EcDH1_3430.
- CTP + H+ + 2-C-methyl-D-erythritol 4-phosphate => Diphosphate + 4-(cytidine 5'-diphospho)-2-C-methyl-D-erythritol in the cytosol. 2-C-methyl-D-erythritol 4-phosphate cytidylyltransferase (EC 2.7.7.60), encoded by EcDH1_0941.
- ATP + 4-(cytidine 5'-diphospho)-2-C-methyl-D-erythritol => 2-phospho-4-(cytidine 5'-diphospho)-2-C-methyl-D-erythritol + H+ + ADP in the cytosol. 4-(cytidine 5'-diphospho)-2-C-methyl-D-erythritol kinase (EC 2.7.1.148), encoded by EcDH1_2439.
- 2-phospho-4-(cytidine 5'-diphospho)-2-C-methyl-D-erythritol => CMP + 2-C-methyl-D-erythritol 2,4-cyclodiphosphate in the cytosol. 2-C-methyl-D-erythritol 2,4-cyclodiphosphate synthase (EC 4.6.1.12), encoded by EcDH1_0942.
- 2 Flavodoxin reduced + 2-C-methyl-D-erythritol 2,4-cyclodiphosphate + H+ => 2 flavodoxin semi oxidized + 1-hydroxy-2-methyl-2-(E)-butenyl 4-diphosphate + H2O in the cytosol. 2C-methyl-D-erythritol 2,4 cyclodiphosphate dehydratase, encoded by (EcDH1_0797 and EcDH1_1153) or (EcDH1_2953 and EcDH1_1153).
- NADH + 1-hydroxy-2-methyl-2-(E)-butenyl 4-diphosphate + H+ => NAD+ + Dimethylallyl diphosphate + H2O in the cytosol. 1-hydroxy-2-methyl-2-(E)-butenyl 4-diphosphate reductase (dmpp) (EC 1.17.1.2), encoded by EcDH1_3570.
- Dimethylallyl diphosphate + Isopentenyl diphosphate => Geranyl diphosphate + Diphosphate in the cytosol. dimethylallyltranstransferase (EC 2.5.1.1), encoded by EcDH1_3188.
- Isopentenyl diphosphate + Geranyl diphosphate => Farnesyl diphosphate + Diphosphate in the cytosol. geranyltranstransferase (EC 2.5.1.10), encoded by EcDH1_3188.
- Farnesyl diphosphate + H2O + Protoheme => Diphosphate + Heme O in the cytosol. Heme O synthase (EC 2.5.1.-), encoded by EcDH1_3181.
- 5 Isopentenyl diphosphate + Farnesyl diphosphate => 5 Diphosphate + all-trans-Octaprenyl diphosphate in the cytosol. Octaprenyl pyrophosphate synthase (EC 2.5.1.90), encoded by EcDH1_0520.
- all-trans-Octaprenyl diphosphate + H+ + 1,4-Dihydroxy-2-naphthoate => Diphosphate + 2-Demethylmenaquinol 8 + CO2 in the cytosol. 1,4-dihydroxy-2-naphthoate octaprenyltransferase (EC 2.5.1.74), encoded by EcDH1_4055.
- S-Adenosyl-L-methionine + 2-Demethylmenaquinol 8 => Menaquinol 8 + S-Adenosyl-L-homocysteine + H+ in the cytosol. S-adenosylmethione:2-demthylmenaquinole methyltransferase (menaquinone 8) (EC 2.1.1.163), encoded by EcDH1_4146.
- 4-Hydroxybenzoate + all-trans-Octaprenyl diphosphate => 3-Octaprenyl-4-hydroxybenzoate + Diphosphate in the cytosol. Hydroxybenzoate octaprenyltransferase (EC 2.5.1.39), encoded by EcDH1_3953.
- H+ + 3-Octaprenyl-4-hydroxybenzoate => CO2 + 2-Octaprenylphenol in the cytosol. Octaprenyl-hydroxybenzoate decarboxylase (EC 4.1.1.98), encoded by EcDH1_4138 and EcDH1_1345.
- 2-Octaprenylphenol + 0.5 O2 => 2-Octaprenyl-6-hydroxyphenol in the cytosol. 2-Octaprenylphenol hydroxylase, encoded by EcDH1_4144.
- S-Adenosyl-L-methionine + 2-Octaprenyl-6-hydroxyphenol => 2-Octaprenyl-6-methoxyphenol + S-Adenosyl-L-homocysteine + H+ in the cytosol. 2-octaprenyl-6-hydroxyphenol methylase (EC 2.1.1.222), encoded by EcDH1_1427.
- 2-Octaprenyl-6-methoxyphenol + 0.5 O2 => 2-Octaprenyl-6-methoxy-1,4-benzoquinol in the cytosol. 2-octaprenyl-6-methoxyphenol hydroxylase, encoded by EcDH1_0785.
- S-Adenosyl-L-methionine + 2-Octaprenyl-6-methoxy-1,4-benzoquinol => S-Adenosyl-L-homocysteine + H+ + 2-Octaprenyl-3-methyl-6-methoxy- 1,4-benzoquinol in the cytosol. 2-Octaprenyl-6-methoxy-benzoquinol methylase (EC 2.1.1.201), encoded by EcDH1_4146.
- 0.5 O2 + 2-Octaprenyl-3-methyl-6-methoxy- 1,4-benzoquinol => 2-Octaprenyl-3-methyl-5-hydroxy-6-methoxy-1,4-benzoquinol in the cytosol. 2-Octaprenyl-3-methyl-6-methoxy-1,4-benzoquinol hydroxylase, encoded by EcDH1_2964.
- 2-Octaprenyl-3-methyl-5-hydroxy-6-methoxy-1,4-benzoquinol + S-Adenosyl-L-methionine => S-Adenosyl-L-homocysteine + H+ + Ubiquinol-8 in the cytosol. 3-Dimethylubiquinonol 3-methyltransferase (EC 2.1.1.64), encoded by EcDH1_1427.
- NAD+ + 2 ATP + 3 H2O + 2-Octaprenyl-3-methyl-6-methoxy- 1,4-benzoquinol => 2-Octaprenyl-3-methyl-5-hydroxy-6-methoxy-1,4-benzoquinol + NADH + 2 Phosphate + 2 ADP + 3 H+ in the cytosol. 2-Octaprenyl-3-methyl-6-methoxy-1,4-benzoquinol hydroxylase (anaerobic), no gene assigned.
- 2-Octaprenyl-6-methoxyphenol + NAD+ + 2 ATP + 3 H2O => NADH + 2 Phosphate + 2 ADP + 2-Octaprenyl-6-methoxy-1,4-benzoquinol + 3 H+ in the cytosol. 2-octaprenyl-6-methoxyphenol hydroxylase (anaerobic), no gene assigned.
- NAD+ + 2 ATP + 2-Octaprenylphenol + 3 H2O => NADH + 2 Phosphate + 2-Octaprenyl-6-hydroxyphenol + 3 H+ + 2 ADP in the cytosol. 2-Octaprenylphenol hydroxylase (anaerobic), no gene assigned.
- 8 Isopentenyl diphosphate + Farnesyl diphosphate => 8 Diphosphate + Undecaprenyl diphosphate in the cytosol. Undecaprenyl diphosphate synthase (EC 2.5.1, 2.5.1.31, 2.5.1.), encoded by EcDH1_3429.
- Isopentenyl diphosphate <=> Dimethylallyl diphosphate in the cytosol. isopentenyl-diphosphate D-isomerase (EC 5.3.3.2), encoded by EcDH1_0803.
- H+ + NADH + 1-hydroxy-2-methyl-2-(E)-butenyl 4-diphosphate => Isopentenyl diphosphate + NAD+ + H2O in the cytosol. 1-hydroxy-2-methyl-2-(E)-butenyl 4-diphosphate reductase (ipdp) (EC 1.17.1.2), encoded by EcDH1_3570.
- NADH + 2-C-methyl-D-erythritol 2,4-cyclodiphosphate => 1-hydroxy-2-methyl-2-(E)-butenyl 4-diphosphate + NAD+ + H2O in the cytosol. 2C methyl D erythritol 2 4 cyclodiphosphate dehydratase, encoded by EcDH1_1153.
- 1-deoxy-D-xylulose 5-phosphate + NAD+ + O-Phospho-4-hydroxy-L-threonine => Phosphate + NADH + Pyridoxine 5'-phosphate + CO2 + 2 H2O + H+ in the cytosol. Pyridoxine 5'-phosphate synthase, encoded by EcDH1_3547 and EcDH1_1104.
- Pyridoxine 5'-phosphate + NAD+ => NADH + Pyridoxal 5'-phosphate + H+ in the cytosol. pyridoxine 5'-phosphate oxidase (anaerboic, no gene assigned.
- D-Alanine + Pyridoxal 5'-phosphate => Pyridoxamine 5'-phosphate + Pyruvate in the cytosol. D-alanine transaminase, encoded by EcDH1_1117 or EcDH1_2772.
- H2O + Pyridoxamine 5'-phosphate => Pyridoxamine + Phosphate in the cytosol. hypothetical enyme (EC 3.1.3.74), no gene assigned.
- Pyridoxamine + ATP => Pyridoxamine 5'-phosphate + H+ + ADP in the cytosol. pyridoxamine kinase (EC 2.7.1.35), encoded by EcDH1_1243.
- O2 + H2O + Pyridoxamine 5'-phosphate => Ammonium + Pyridoxal 5'-phosphate + Hydrogen peroxide in the cytosol. pyridoxamine 5'-phosphate oxidase (EC 1.4.3.5), encoded by EcDH1_2002.
- L-Alanine + Pyridoxal 5'-phosphate => Pyruvate + Pyridoxamine 5'-phosphate in the cytosol. alanine transaminase, encoded by EcDH1_2772 or EcDH1_1117.
- Pyridoxal 5'-phosphate + H2O => Pyridoxal + Phosphate in the cytosol. Pyridoxal 5-phosphate phosphatase (EC 3.1.3.74), encoded by EcDH1_3163 or EcDH1_4153 or EcDH1_2876.
- Pyridoxal + ATP => Pyridoxal 5'-phosphate + H+ + ADP in the cytosol. pyridoxal kinase (EC 2.7.1.35), encoded by EcDH1_2004 or EcDH1_1243.
- Pyridoxine 5'-phosphate + O2 => Pyridoxal 5'-phosphate + Hydrogen peroxide in the cytosol. pyridoxine 5'-phosphate oxidase (EC 1.4.3.5), encoded by EcDH1_2002.
- H2O + Pyridoxine 5'-phosphate => Pyridoxine + Phosphate in the cytosol. Pyridoxine 5-phosphate phosphatase (EC 3.1.3.74), encoded by EcDH1_2876.
- Pyridoxine + ATP => Pyridoxine 5'-phosphate + H+ + ADP in the cytosol. pyridoxine kinase (EC 2.7.1.35), encoded by EcDH1_1243.
- H+ + 1-deoxy-D-xylulose 5-phosphate + dehydroglycine + IscS with bound sulfur + ATP + NADPH => AMP + 2 H2O + 4-Methyl-5-(2-phosphoethyl)-thiazole + Diphosphate + CO2 + IscS sulfur acceptor protein + NADP+ in the cytosol. thiazole phosphate synthesis, encoded by EcDH1_1138 and EcDH1_4002 and EcDH1_4005 and EcDH1_3186 and EcDH1_4003.
- 4-Methyl-5-(2-phosphoethyl)-thiazole + 2-Methyl-4-amino-5-hydroxymethylpyrimidine diphosphate + H+ => Diphosphate + Thiamin monophosphate in the cytosol. thiamine-phosphate diphosphorylase (EC 2.5.1.3), encoded by EcDH1_4001.
- ATP + Thiamin monophosphate => Thiamine diphosphate + ADP in the cytosol. thiamine-phosphate kinase (EC 2.7.4.16), encoded by EcDH1_3192.
- Thiamine diphosphate + H2O => Phosphate + Thiamin monophosphate + H+ in the cytosol. thiamin pyrophosphatase (EC 3.6.1, 3.6.1.-, 3.6.1.15), encoded by EcDH1_2513.
- Thiamine diphosphate + H+ + ADP => adenosine thiamine triphosphate + Phosphate in the cytosol. ThDP adenylyl transferase (EC 2.7.7), no gene assigned.
- L-Cysteine + IscS sulfur acceptor protein => IscS with bound sulfur + L-Alanine in the cytosol. ISC Cysteine desulfuration, encoded by EcDH1_1138.
- Pimeloyl-[acyl-carrier protein] + L-Alanine => 8-Amino-7-oxononanoate + acyl carrier protein + CO2 in the cytosol. 8-amino-7-oxononanoate synthase (EC 2.3.1.47), encoded by EcDH1_2866.
- S-Adenosyl-L-methionine + 8-Amino-7-oxononanoate <=> S-Adenosyl-4-methylthio-2-oxobutanoate + 7,8-Diaminononanoate in the cytosol. adenosylmethionine-8-amino-7-oxononanoate transaminase (EC 2.6.1.62), encoded by EcDH1_2868.
- CO2 + 7,8-Diaminononanoate + ATP => Phosphate + Dethiobiotin + 3 H+ + ADP in the cytosol. dethiobiotin synthase (EC 6.3.3.3), encoded by EcDH1_2864.
- S-Adenosyl-L-methionine + [2Fe-2S] iron-sulfur cluster + Dethiobiotin => 5'-Deoxyadenosine + L-Methionine + [2Fe-1S] desulfurated iron-sulfur cluster + Biotin + H+ in the cytosol. Biotin synthase, encoded by EcDH1_2867.
- IscS with bound sulfur + [2Fe-1S] desulfurated iron-sulfur cluster + IscU scaffold protein => IscU with bound [2Fe-2S] cluster + 4 H+ + IscS sulfur acceptor protein in the cytosol. ISC [2Fe-2S] regeneration, encoded by EcDH1_1138 and EcDH1_1139.
- FADH2 + 2 IscS with bound sulfur + 2 Fe2+ + IscU with bound [2Fe-2S] cluster => IscU with two bound [2Fe-2S] clusters + 2 IscS sulfur acceptor protein + 6 H+ + FAD in the cytosol. ISC [2Fe-2S] Synthesis II, encoded by EcDH1_4172 and EcDH1_1138 and EcDH1_1139.
- FADH2 + IscU with two bound [2Fe-2S] clusters + 2 H+ => IscU with bound [4Fe-4S] cluster + FAD in the cytosol. ISC [4Fe-4S] Reduction, encoded by EcDH1_1139.
- IscU with bound [4Fe-4S] cluster + 4 H+ => IscU scaffold protein + [4Fe-4S] iron-sulfur cluster in the cytosol. ISC [4Fe-4S] Transfer, encoded by EcDH1_1140 and EcDH1_1139.
- 2 H+ + 2 [4Fe-4S] iron-sulfur cluster + Hydrogen peroxide => 2 Fe3+ + 2 H2O + 2 [3Fe-4S] damaged iron-sulfur cluster in the cytosol. iron-sulfur cluster damage (peroxide, spontaneous), spontaneous (no gene).
- Fe2+ + [3Fe-4S] damaged iron-sulfur cluster => [4Fe-4S] iron-sulfur cluster in the cytosol. iron-sulfur cluster repair, encoded by EcDH1_3784.
- 2 Nitric oxide + 2 [4Fe-4S] iron-sulfur cluster + 2 H+ => 2 [3Fe-4S] damaged iron-sulfur cluster + 2 Fe3+ + Nitrous oxide + H2O in the cytosol. iron-sulfur cluster damage (nitrous oxide, spontaneous), spontaneous (no gene).
- 2 Fe3+ + FADH2 => 2 Fe2+ + 2 H+ + FAD in the cytosol. Fe(III) reduction, encoded by EcDH1_4137.
- Fe2+ + Protoporphyrin => Protoheme + 2 H+ in the cytosol. Ferrochelatase (EC 4.99.1.1), encoded by EcDH1_3135.
- 2 Fe2+ + IscU scaffold protein + FADH2 + 2 IscS with bound sulfur => 2 IscS sulfur acceptor protein + IscU with bound [2Fe-2S] cluster + 6 H+ + FAD in the cytosol. ISC [2Fe-2S] Synthesis, encoded by EcDH1_4172 and EcDH1_1138 and EcDH1_1139.
- IscU with bound [2Fe-2S] cluster + 4 H+ => [2Fe-2S] iron-sulfur cluster + IscU scaffold protein in the cytosol. ISC [2Fe-2S] Transfer, encoded by EcDH1_1140 and EcDH1_1139.
- FADH2 + 2 SufSE with bound sulfur + H2O + 2 Fe2+ + ATP + SufBCD scaffold complex => Phosphate + 7 H+ + SufBCD with bound [2Fe-2S] cluster + 2 SufSE sulfur acceptor complex + FAD + ADP in the cytosol. SUF [2Fe-2S] Synthesis, encoded by EcDH1_4172 and EcDH1_1959 and EcDH1_1960 and EcDH1_1961 and EcDH1_1963 and EcDH1_1962.
- 2 SufSE with bound sulfur + SufBCD with bound [2Fe-2S] cluster + 2 Fe2+ + FADH2 + ATP + H2O => SufBCD with two bound [2Fe-2S] clusters + Phosphate + FAD + 2 SufSE sulfur acceptor complex + 7 H+ + ADP in the cytosol. SUF [2Fe-2S] Synthesis II, encoded by EcDH1_4172 and EcDH1_1959 and EcDH1_1960 and EcDH1_1961 and EcDH1_1963 and EcDH1_1962.
- 2 H+ + SufBCD with two bound [2Fe-2S] clusters + FADH2 => SufBCD with bound [4Fe-4S] cluster + FAD in the cytosol. SUF [4Fe-4S] Reduction, encoded by EcDH1_1959 and EcDH1_1960 and EcDH1_1961.
- SufBCD with bound [4Fe-4S] cluster + 4 H+ => [4Fe-4S] iron-sulfur cluster + SufBCD scaffold complex in the cytosol. SUF [4Fe-4S] Transfer, encoded by EcDH1_1958 and EcDH1_1959 and EcDH1_1960 and EcDH1_1961.
- 2 S-Adenosyl-L-methionine + NAD+ + [4Fe-4S] iron-sulfur cluster + octanoate (protein bound) + H+ => 2 Fe2+ + NADH + 2 5'-Deoxyadenosine + [2Fe-2S] iron-sulfur cluster + 2 L-Methionine + lipoate (protein bound) in the cytosol. Lipoate synthase, encoded by EcDH1_2998.
- 5'-Deoxyadenosine + H2O => 5'-deoxyribose + Adenine in the cytosol. 5'-deoxyadenosine nuclosidase, encoded by EcDH1_3443.
- sirohydrochlorin + Fe2+ => Siroheme + 3 H+ in the cytosol. sirohydrochlorin ferrochelatase (EC 4.99.1.4), encoded by EcDH1_0344.
- ATP + [2Fe-1S] desulfurated iron-sulfur cluster + SufSE with bound sulfur + H2O + SufBCD scaffold complex => SufBCD with bound [2Fe-2S] cluster + Phosphate + SufSE sulfur acceptor complex + 5 H+ + ADP in the cytosol. SUF [2Fe-2S] regeneration, encoded by EcDH1_1959 and EcDH1_1960 and EcDH1_1961 and EcDH1_1963 and EcDH1_1962.
- SufBCD with bound [2Fe-2S] cluster + 4 H+ => [2Fe-2S] iron-sulfur cluster + SufBCD scaffold complex in the cytosol. SUF [2Fe-2S] Transfer, encoded by EcDH1_1958 and EcDH1_1959 and EcDH1_1960 and EcDH1_1961.
- SufSE sulfur acceptor complex + L-Cysteine => L-Alanine + SufSE with bound sulfur in the cytosol. SUF Cysteine desulfuration, encoded by EcDH1_1963 and EcDH1_1962.
- MoaD Protein with bound AMP + NADH + IscS with bound sulfur => NAD+ + AMP + IscS sulfur acceptor protein + MoaD Protein with thiocarboxylate in the cytosol. MoaD sulfuration (nadh, assumed), encoded by EcDH1_1138 and EcDH1_2858.
- Cu2+ + cyclic pyranopterin monophosphate + 2 MoaD Protein with thiocarboxylate => molybdopterin + 2 MoaD Protein with carboxylate + 5 H+ in the cytosol. molybdopterin synthase, encoded by EcDH1_2858 and EcDH1_2857.
- MoaD Protein with carboxylate + ATP + H+ => MoaD Protein with bound AMP + Diphosphate in the cytosol. molybdopterin synthase sulfurylase, encoded by EcDH1_2816.
- molybdopterin + ATP + H+ => Diphosphate + adenylated molybdopterin in the cytosol. molybdopterin adenylyltransferase (EC 2.7.7.75), encoded by EcDH1_3587.
- adenylated molybdopterin + molybdenum cofactor => bis-molybdenum cofactor + Cu2+ + AMP in the cytosol. bis-molybdenum cofactor synthase, encoded by EcDH1_2815.
- bis-molybdenum cofactor + GTP + H+ => Diphosphate + bis-molybdopterin mono-guanine dinucleotide in the cytosol. bis-molybdopterin guanine dinucleotide synthase (single GDP), encoded by EcDH1_4129 or (EcDH1_4129 and EcDH1_4130).
- bis-molybdopterin mono-guanine dinucleotide + GTP + H+ => Diphosphate + bis-molybdopterin guanine dinucleotide in the cytosol. bis-molybdopterin guanine dinucleotide synthase, encoded by EcDH1_4129 or (EcDH1_4129 and EcDH1_4130).
- tungsten binding cofactor + adenylated molybdopterin => Cu2+ + AMP + tungsten bispterin cofactor in the cytosol. tungsten bispterin cofactor synthase, encoded by EcDH1_2815.
- tungsten bispterin cofactor + GTP + H+ => Diphosphate + tungsten bispterin cofactor mono-guanine dinucleotide in the cytosol. tungsten bispterin guanine dinucleotide synthase (single GDP), encoded by EcDH1_4129 or (EcDH1_4129 and EcDH1_4130).
- GTP + H+ + tungsten bispterin cofactor mono-guanine dinucleotide => Diphosphate + tungsten bispterin cofactor guanine dinucleotide in the cytosol. tungsten bispterin guanine dinucleotide synthase, encoded by EcDH1_4129 or (EcDH1_4129 and EcDH1_4130).
- adenylated molybdopterin + Molybdate + 2 H+ => Cu2+ + AMP + molybdenum cofactor + H2O in the cytosol. molybdenum cofactor synthase, encoded by EcDH1_2815.
- CTP + molybdenum cofactor + H+ => Diphosphate + molybdopterin cytosine dinucleotide in the cytosol. molybdopterin cytidine dinucleotide synthase, encoded by EcDH1_0815.
- molybdenum cofactor + GTP + H+ => molybdopterin guanine dinucleotide + Diphosphate in the cytosol. molybdopterin guanine dinucleotide synthase, encoded by EcDH1_4129 or (EcDH1_4129 and EcDH1_4130).
- tungstate + adenylated molybdopterin + 2 H+ => tungsten binding cofactor + AMP + H2O + Cu2+ in the cytosol. tungsten pterin cofactor synthase, encoded by EcDH1_2815.
- L-Tyrosine + 1-deoxy-D-xylulose 5-phosphate + L-Cysteine + ATP => H+ + 4-Methyl-5-(2-phosphoethyl)-thiazole + Diphosphate + AMP + H2O + CO2 + L-Alanine + 4-Hydroxy-benzyl-alcohol in the cytosol. thiazole phosphate synthesis, encoded by EcDH1_1138 and EcDH1_4002 and (EcDH1_4005 and EcDH1_4004) and EcDH1_3186 and EcDH1_4003.
- L-Glutamate + ATP + L-Cysteine => Phosphate + gamma-L-Glutamyl-L-cysteine + H+ + ADP in the cytosol. gamma-glutamylcysteine synthetase (EC 6.3.2.2), encoded by EcDH1_0996.
- Glycine + gamma-L-Glutamyl-L-cysteine + ATP => Phosphate + Reduced glutathione + H+ + ADP in the cytosol. glutathione synthetase (EC 6.3.2.3), encoded by EcDH1_0748.
- Reduced glutathione + Formaldehyde <=> hydroxymethylglutathione in the cytosol. formaldehyde glutathione ligase (spontaneous) (EC 4.4.1.22), spontaneous (no gene).
- hydroxymethylglutathione + NAD+ <=> NADH + S-Formylglutathione + H+ in the cytosol. formaldehyde dehydrogenase (EC 1.1.1, 1.1.1.284), encoded by EcDH1_3250.
- H2O + S-Formylglutathione => Formate + Reduced glutathione + H+ in the cytosol. S-Formylglutathione hydralase (EC 3.1.2.12), encoded by EcDH1_1504 or EcDH1_3251.
- Oxidized glutathione + NADPH + H+ <=> NADP+ + 2 Reduced glutathione in the cytosol. glutathione oxidoreductase (EC 1.8.1.7), encoded by EcDH1_0215.
- L-Glutamate + tRNA (Glu) + ATP => L-Glutamyl-tRNA(Glu) + AMP + Diphosphate in the cytosol. Glutamyl-tRNA synthetase (EC 6.1.1, 6.1.1.17, 6.1.1.24), encoded by EcDH1_1259.
- L-Glutamyl-tRNA(Glu) + NADPH + H+ => NADP+ + tRNA (Glu) + L-Glutamate 1-semialdehyde in the cytosol. glutamyl-tRNA reductase (EC 1.2.1.70), encoded by EcDH1_2437.
- L-Glutamate 1-semialdehyde <=> 5-Amino-4-oxopentanoate in the cytosol. glutamate-1-semialdehyde aminotransferase (EC 5.4.3.8), encoded by EcDH1_3448.
- 2 5-Amino-4-oxopentanoate => Porphobilinogen + 2 H2O + H+ in the cytosol. porphobilinogen synthase (EC 4.2.1.24), encoded by EcDH1_3238.
- H2O + 4 Porphobilinogen => Hydroxymethylbilane + 4 Ammonium in the cytosol. hydroxymethylbilane synthase (EC 2.5.1.61, 4.3.1.8), encoded by EcDH1_4174.
- Hydroxymethylbilane => Uroporphyrinogen III + H2O in the cytosol. uroporphyrinogen-III synthase (EC 4.2.1.75), encoded by EcDH1_4175.
- 2 S-Adenosyl-L-methionine + Uroporphyrinogen III => dihydrosirohydrochlorin + 2 S-Adenosyl-L-homocysteine + H+ in the cytosol. uroporphyrinogen methyltransferase (EC 2.1.1.107), encoded by EcDH1_4176 or EcDH1_0344.
- NAD+ + dihydrosirohydrochlorin => sirohydrochlorin + NADH + H+ in the cytosol. sirohydrochlorin dehydrogenase (NAD) (EC 1.3.1.76), encoded by EcDH1_0344.
- dihydrosirohydrochlorin + Co2+ => Cobalt-precorrin-2 + 2 H+ in the cytosol. Sirohydrochlorin cobaltochelatase (EC 4.99.1.3), encoded by EcDH1_0344.
- Uroporphyrinogen III + 4 H+ => Coproporphyrinogen III + 4 CO2 in the cytosol. uroporphyrinogen decarboxylase (uroporphyrinogen III) (EC 4.1.1.37), encoded by EcDH1_3997.

Subsystem: Cofactor and Prosthetic Group Biosynthesis